Organism: Bos taurus
Category: Metabolite Pathway / Metabolic
Propagated by homology from SMP0025884

Description:
A triglyceride (TG, triacylglycerol, TAG, or triacylglyceride) is an ester derived from glycerol and three fatty acids. Triglycerides are the main constituents of body fat in humans and other animals, as well as vegetable fat. They are also present in the blood to enable the bidirectional transference of adipose fat and blood glucose from the liver, and are a major component of human skin oils (Wikipedia). De novo biosynthesis of triglycerides is also known as the phosphatidic acid pathway, and it is mainly associated with the liver and adipose tissue. All membrane-localized enzymes are coloured dark green in the image. First, dihydroxyacetone phosphate (or glycerone phosphate) from glycolysis is used by the cytosolic enzyme glycerol-3-phosphate dehydrogenase [NAD(+)] to synthesize sn-glycerol 3-phosphate. Second, the mitochondrial outer membrane enzyme glycerol-3-phosphate acyltransferase esterifies an acyl-group to the sn-1 position of sn-glycerol 3-phosphate to form 1-acyl-sn-glycerol 3-phosphate (lysophosphatidic acid or LPA). The next three steps are localized to the endoplasmic reticulum membrane. The enzyme 1-acyl-sn-glycerol-3-phosphate acyltransferase converts LPA into phosphatidic acid (1,2-diacyl-sn-glycerol 3-phosphate) by esterifying an acyl-group to the sn-2 position of the glycerol backbone. Next, magnesium-dependent phosphatidate phosphatase catalyzes the conversion of phosphatidic acid into diacylglycerol. Last, the enzyme diacylglycerol O-acyltransferase synthesizes triacylglycerol from diacylglycerol and a fatty acyl-CoA.

Proteins:
Glycerol-3-phosphate dehydrogenase [NAD(+)], cytoplasmic (GPD1, Q5EA88); Dihydroxyacetone phosphate acyltransferase (GNPAT, A4IF87); Lipin 1 (LPIN1, E1BPE8); Diacylglycerol O-acyltransferase 1 (DGAT1, Q8MK44); 1-acyl-sn-glycerol-3-phosphate acyltransferase alpha (AGPAT1, Q95JH2)

Metabolites:
Coenzyme A; DG(18:4(6Z,9Z,12Z,15Z)/20:4(8Z,11Z,14Z,17Z)/0:0); Dihydroxyacetone phosphate; Eicosatetraenoyl-CoA; Glycerol 3-phosphate; Hydrogen Ion; LPA(18:4(6Z,9Z,12Z,15Z)/0:0); NAD; NADH; PA(18:4(6Z,9Z,12Z,15Z)/20:4(8Z,11Z,14Z,17Z)); Phosphate; Stearidonoyl-CoA; TG(18:4(6Z,9Z,12Z,15Z)/20:4(8Z,11Z,14Z,17Z)/20:4(8Z,11Z,14Z,17Z)); Water

Reactions:
1. NADH + Dihydroxyacetone phosphate + Hydrogen Ion => NAD + Glycerol 3-phosphate; enzyme: Glycerol-3-phosphate dehydrogenase [NAD(+)], cytoplasmic (GPD1)
2. Glycerol 3-phosphate + Stearidonoyl-CoA => Coenzyme A + LPA(18:4(6Z,9Z,12Z,15Z)/0:0); enzyme: Dihydroxyacetone phosphate acyltransferase (GNPAT)
3. Transport: LPA(18:4(6Z,9Z,12Z,15Z)/0:0) [Mitochondrial Outer Membrane] => LPA(18:4(6Z,9Z,12Z,15Z)/0:0) [Endoplasmic Reticulum Membrane]
4. LPA(18:4(6Z,9Z,12Z,15Z)/0:0) + Eicosatetraenoyl-CoA => Coenzyme A + PA(18:4(6Z,9Z,12Z,15Z)/20:4(8Z,11Z,14Z,17Z)); enzyme: 1-acyl-sn-glycerol-3-phosphate acyltransferase alpha (AGPAT1)
5. PA(18:4(6Z,9Z,12Z,15Z)/20:4(8Z,11Z,14Z,17Z)) + Water => DG(18:4(6Z,9Z,12Z,15Z)/20:4(8Z,11Z,14Z,17Z)/0:0) + Phosphate; enzyme: Lipin 1 (LPIN1)
6. DG(18:4(6Z,9Z,12Z,15Z)/20:4(8Z,11Z,14Z,17Z)/0:0) + Eicosatetraenoyl-CoA => Coenzyme A + TG(18:4(6Z,9Z,12Z,15Z)/20:4(8Z,11Z,14Z,17Z)/20:4(8Z,11Z,14Z,17Z)); enzyme: Diacylglycerol O-acyltransferase 1 (DGAT1)

Linked pathways:
Glycolysis via Dihydroxyacetone phosphate

References:
PMID 8944226, PMID 16305752, PMID 11860120, PMID 19393038, PMID 11827942, PMID 12077321

Pathway: De Novo Triacylglycerol Biosynthesis TG(18:4(6Z,9Z,12Z,15Z)/20:4(8Z,11Z,14Z,17Z)/20:4(8Z,11Z,14Z,17Z)) (SMP0076116, PW077132)